Folate biosynthesis in Acinetobacter baumannii ATCC 17978
Subsystem of Acinetobacter baumannii ATCC 17978 (ModelSEED/ProjectNotebooks), a genome-scale metabolic model of Acinetobacter baumannii ATCC 17978. It holds 15 reactions and 13 genes.
The model file names no subsystems; reactions are grouped by the subsystem or pathway that their identifiers have in BiGG, VMH, KEGG or MetaCyc, so a group may be only a fragment of its pathway.

1. GTP 7,8-8,9-dihydrolase, EC 3.5.4.16
   GTP + H2O => Formamidopyrimidine nucleoside triphosphate  (cytosol)
   Genes: peg_2470

2. Formamidopyrimidine nucleoside triphosphate 7,8-8,9-dihydrolase, EC 3.5.4.16
   H2O + Formamidopyrimidine nucleoside triphosphate <=> 2,5-Diaminopyrimidine nucleoside triphosphate + H+ + Formate  (cytosol)
   Genes: peg_2470

3. GTP 7,8-8,9-dihydrolase, EC 3.5.4.16
   2,5-Diaminopyrimidine nucleoside triphosphate <=> 2,5-Diamino-6-(5'-triphosphoryl-3',4'-trihydroxy-2'-oxopentyl)- amino-4-oxopyrimidine  (cytosol)
   Genes: peg_2470

4. 2-Amino-4-hydroxy-6-(erythro-1,2,3-trihydroxypropyl), EC 3.5.4.16
   2,5-Diamino-6-(5'-triphosphoryl-3',4'-trihydroxy-2'-oxopentyl)- amino-4-oxopyrimidine => 7,8-Dihydroneopterin 3'-triphosphate + H2O  (cytosol)
   Genes: peg_2470

5. 2-Amino-4-hydroxy-6-(erythro-1,2,3-trihydroxypropyl), EC 3.1.3.1
   7,8-Dihydroneopterin 3'-triphosphate + 3 H2O => 3 Phosphate + Dihydroneopterin + 3 H+  (cytosol)
   Genes: peg_463

6. 2-Amino-4-hydroxy-6-(D-erythro-1,2,3-trihydroxypropyl)-7,8-, EC 4.1.2.25
   Dihydroneopterin <=> 6-hydroxymethyl dihydropterin + Glycolaldehyde  (cytosol)
   Genes: peg_2254

7. ATP:2-amino-4-hydroxy-6-hydroxymethyl-7,8-dihydropteridine, EC 2.7.6.3
   6-hydroxymethyl dihydropterin + ATP <=> 2-Amino-4-hydroxy-6-hydroxymethyl-7-8-dihydropteridinediphosphate + AMP  (cytosol)
   Genes: peg_582

8. 2-Amino-4-hydroxy-6-hydroxymethyl-7,8-dihydropteridine-, EC 2.5.1.15
   ABEE + 2-Amino-4-hydroxy-6-hydroxymethyl-7-8-dihydropteridinediphosphate => PPi + Dihydropteroate  (cytosol)
   Genes: peg_2783 or peg_708

9. 7,8-dihydropteroate:L-glutamate ligase (ADP-forming), EC 6.3.2.12, 6.3.2.17
   L-Glutamate + Dihydropteroate + ATP => Phosphate + Dihydrofolate + H+ + ADP  (cytosol)
   Genes: peg_2965 and peg_2964

10. 2-Amino-4-hydroxy-6-hydroxymethyl-7,8-dihydropteridine:4-, EC 2.5.1.15
   ABEE + 6-hydroxymethyl dihydropterin <=> Dihydropteroate + H2O  (cytosol)
   Genes: peg_2783 or peg_708

11. chorismate:L-glutamine aminotransferase, EC 2.6.1.85
   Chorismate + L-Glutamine <=> L-Glutamate + ADC  (cytosol)
   Genes: peg_2460 or peg_716

12. Tetrahydrofolate:L-glutamate gamma-ligase (ADP-forming), EC 6.3.2.17
   Tetrahydrofolate + L-Glutamate + ATP => THF-L-glutamate + Phosphate + H+ + ADP  (cytosol)
   Genes: peg_2965 and peg_2964

13. 4-amino-4-deoxychorismate pyruvate-lyase, EC 4.1.3.38
   ADC => ABEE + Pyruvate + H+  (cytosol)
   Genes: peg_2633

14. NADH:6,7-dihydropteridine oxidoreductase, EC 1.5.1.34, 1.6.99.7
   Dihydrobiopterin + NADH + H+ <=> Tetrahydrobiopterin + NAD  (cytosol)
   Genes: peg_2221 or peg_2748

15. NADPH:6,7-dihydropteridine oxidoreductase, EC 1.5.1.34
   Dihydrobiopterin + NADPH + H+ <=> NADP + Tetrahydrobiopterin  (cytosol)
   Genes: peg_2221 or peg_2748